AGORA2 Staphylococcus aureus subsp aureus VRS2: Lysine metabolism
Organism: Staphylococcus aureus subsp aureus VRS2
8 reactions and 9 genes.

reaction | equation | compartment | EC | gene rule | PMID
4HTHDS: 4-hydroxy-tetrahydrodipicolinate synthase | L-Aspartate 4-semialdehyde + Pyruvate <=> 4-hydroxy-tetrahydrodipicolinate + H2O + H+ | cytosol | - | 1116215.3.1320.peg | -
4HTHDR: 4-hydroxy-tetrahydrodipicolinate reductase | 4-hydroxy-tetrahydrodipicolinate + H+ + NADH <=> H2O + NAD+ + 2,3,4,5-Tetrahydrodipicolinate | cytosol | - | 1116215.3.1321.peg | -
26DAPLLATi: L,L-diaminopimelate aminotransferase (irreversible) | L-glutamate + H2O + H+ + 2,3,4,5-Tetrahydrodipicolinate => LL-2,6-Diaminoheptanedioate + 2-Oxoglutarate | cytosol | - | 1116215.3.1322.peg | -
DAPE: diaminopimelate epimerase | LL-2,6-Diaminoheptanedioate <=> meso-2,6-Diaminoheptanedioate | cytosol | 5.1.1.7 | MQC_RS12325 | -
DAPDC: diaminopimelate decarboxylase | meso-2,6-Diaminoheptanedioate + H+ => CO2 + L-lysine | cytosol | 4.1.1.20 | 1116215.3.1600_21.peg | -
LYSDC: lysine decarboxylase | H+ + L-lysine => 1,5-Diaminopentane + CO2 | cytosol | 4.1.1.18 | MQC_RS07695 | -
ACEDIPIT: Acetyl-L,L-diaminopimelate aminotransferase | 2-Oxoglutarate + N6-Acetyl-LL-2,6-diaminoheptanedioate <=> N Acetyl L 2 amino 6 oxopimelate + L-glutamate | cytosol | 2.6.1.- | 1116215.3.1323.peg or 1116215.3.476.peg | -
DAPDAi: N-acetyl-L,L-diaminopimelate deacetylase irreversible | H2O + N6-Acetyl-LL-2,6-diaminoheptanedioate => LL-2,6-Diaminoheptanedioate + Acetate | cytosol | - | 1116215.3.1324_18.peg | -

Genes: 1116215.3.1322.peg, 1116215.3.1321.peg, 1116215.3.1320.peg, 1116215.3.1323.peg, 1116215.3.476.peg, 1116215.3.1324_18.peg, 1116215.3.1600_21.peg, MQC_RS12325, MQC_RS07695